One subsystem of 1005039.0 (lanl/friendlyNets), a genome-scale metabolic model of Fimbriimonas ginsengisoli: 11 reactions and 4 genes.
The model file names no subsystems; reactions are grouped by the subsystem or pathway that their identifiers have in BiGG, VMH, KEGG or MetaCyc, so a group may be only a fragment of its pathway.

reaction | equation | compartment | EC | gene rule | PMID
Proline dehydrogenase | FAD + L-Proline <-> 1-Pyrroline-5-carboxylate + FADH2 | cytosol | 1.5.99.8 | MBI3722218.1 | -
N2-Acetyl-L-ornithine amidohydrolase | H2O + N-Acetylornithine <-> Ornithine + Acetate | cytosol | 3.5.1.14, 3.5.1.16 | MBI3721983.1 | -
N-acetyl-L-citrulline amidohydrolase | N-Acetyl-L-citrulline + H2O <-> Citrulline + Acetate | cytosol | 3.5.1.16 | MBI3721983.1 | -
L-ornithine carboxy-lyase (putrescine-forming) | Ornithine + H+ -> CO2 + Putrescine | cytosol | 4.1.1.17 | - | -
carboxyspermidine:NADP+ oxidoreductase | NADPH + H+ + Putrescine + L-Aspartate4-semialdehyde -> H2O + NADP + (2S)-2-amino-5-[(3-aminopropyl)amino]pentanoate | cytosol | 1.5.1.-, 1.5.1.43 | - | -
carboxyspermidine carboxy-lyase (spermidine-forming) | (2S)-2-amino-5-[(3-aminopropyl)amino]pentanoate + H+ -> CO2 + Spermidine | cytosol | 4.1.1.-, 4.1.1.96 | - | -
N2-Acetyl-L-ornithine:2-oxoglutarate aminotransferase | N-Acetylornithine + 2-Oxoglutarate <-> 2-Acetamido-5-oxopentanoate + L-Glutamate | cytosol | 2.6.1.11 | MBI3721785.1 | -
ATP:L-glutamate 5-phosphotransferase | ATP + L-Glutamate -> ADP + L-Glutamyl 5-phosphate | cytosol | 2.7.2.11 | - | -
L-glutamate-5-semialdehyde:NADP+ 5-oxidoreductase (phosphorylating) | L-Glutamyl 5-phosphate + NADPH + H+ -> L-Glutamate5-semialdehyde + NADP + Phosphate | cytosol | 1.2.1.41 | MBI3722041.1 | -
L-glutamate 5-semialdehyde dehydratase (spontaneous) | L-Glutamate5-semialdehyde -> H2O + H+ + 1-Pyrroline-5-carboxylate | cytosol | - | - | -
L-Ornithine:2-oxo-acid aminotransferase | L-Glutamate + L-Glutamate5-semialdehyde -> 2-Oxoglutarate + Ornithine | cytosol | 2.6.1.13 | - | -

Genes: MBI3722218.1, MBI3721785.1, MBI3721983.1, MBI3722041.1

Subsystem: Arginine and proline metabolism